Reactions with no subsystem in an organism or community that the file does not name (part 1 of 4)
Subsystem of FNEB6-bin-10_model_KBase_model (celawson87/reverseEcology), a genome-scale metabolic model of an organism or community that the file does not name. It holds 456 reactions and 437 genes.

1. N-Acyl-L-aspartate amidohydrolase (rxn00390_c0), EC 3.5.1.15
   H2O + N-Acyl-L-aspartate ⇌ L-Aspartate + Carboxylic acid  (cytosol_0)
   Genes: FNEB6-bin-10.genome.CDS.12048 or FNEB6-bin-10.genome.CDS.13841

2. aminopeptidase (rxn12637_c0), EC 3.4.13.18
   H2O + gly-asp-L ⇌ Glycine + L-Aspartate  (cytosol_0)
   Genes: ((FNEB6-bin-10.genome.CDS.14179)) or ((FNEB6-bin-10.genome.CDS.12906)) or ((FNEB6-bin-10.genome.CDS.11292))

3. Gly-Phe aminopeptidase (rxn12846_c0), EC 3.4.11.2
   H2O + Gly-Phe ⇌ Glycine + L-Phenylalanine  (cytosol_0)
   Genes: ((FNEB6-bin-10.genome.CDS.14179)) or ((FNEB6-bin-10.genome.CDS.12906)) or ((FNEB6-bin-10.genome.CDS.11292))

4. aminopeptidase (rxn12641_c0), EC 3.4.13.18
   H2O + L-alanylglycine ⇌ Glycine + L-Alanine  (cytosol_0)
   Genes: ((FNEB6-bin-10.genome.CDS.14179)) or ((FNEB6-bin-10.genome.CDS.12906)) or ((FNEB6-bin-10.genome.CDS.11292))

5. Gly-Try aminopeptidase (rxn12847_c0), EC 3.4.11.2
   H2O + Gly-Tyr ⇌ Glycine + L-Tyrosine  (cytosol_0)
   Genes: ((FNEB6-bin-10.genome.CDS.14179)) or ((FNEB6-bin-10.genome.CDS.12906)) or ((FNEB6-bin-10.genome.CDS.11292))

6. aminopeptidase (rxn12646_c0), EC 3.4.13.18
   H2O + Gly-Gln ⇌ Glycine + L-Glutamine  (cytosol_0)
   Genes: ((FNEB6-bin-10.genome.CDS.14179)) or ((FNEB6-bin-10.genome.CDS.12906)) or ((FNEB6-bin-10.genome.CDS.11292))

7. Gly-Cys aminopeptidase (rxn12844_c0), EC 3.4.11.2
   H2O + Gly-Cys ⇌ Glycine + L-Cysteine  (cytosol_0)
   Genes: ((FNEB6-bin-10.genome.CDS.14179)) or ((FNEB6-bin-10.genome.CDS.12906)) or ((FNEB6-bin-10.genome.CDS.11292))

8. methionyl aminopeptidase (rxn12634_c0)
   H2O + gly-glu-L ⇌ L-Glutamate + Glycine  (cytosol_0)
   Genes: ((FNEB6-bin-10.genome.CDS.14179)) or ((FNEB6-bin-10.genome.CDS.12906)) or ((FNEB6-bin-10.genome.CDS.11292))

9. 10-Formyltetrahydrofolate:L-glutamate ligase (ADP-forming) (rxn01210_c0), EC 6.3.2.12, 6.3.2.17
   ATP + L-Glutamate + 10-Formyltetrahydrofolate → ADP + Phosphate + H+ + 10-Formyl-THF-L-glutamate  (cytosol_0)
   Genes: (FNEB6-bin-10.genome.CDS.14152 or FNEB6-bin-10.genome.CDS.13759) and (FNEB6-bin-10.genome.CDS.13759 or FNEB6-bin-10.genome.CDS.14152)

10. methionyl aminopeptidase (rxn12640_c0)
   H2O + ala-L-glu-L ⇌ L-Glutamate + L-Alanine  (cytosol_0)
   Genes: ((FNEB6-bin-10.genome.CDS.14179)) or ((FNEB6-bin-10.genome.CDS.12906)) or ((FNEB6-bin-10.genome.CDS.11292))

11. 4-Hydroxy-L-glutamate:2-oxoglutarate aminotransferase (rxn02339_c0), EC 2.6.1.23
   2-Oxoglutarate + 4-Hydroxy-L-glutamate ⇌ L-Glutamate + 4-Hydroxy-2-oxoglutarate  (cytosol_0)
   Genes: FNEB6-bin-10.genome.CDS.12117 or FNEB6-bin-10.genome.CDS.11218 or FNEB6-bin-10.genome.CDS.8180 or FNEB6-bin-10.genome.CDS.10418

12. gamma glutamyltranspeptidase family protein (rxn02792_c0), EC 2.3.2.2
   L-Glutamate + H+ + L-3-Cyanoalanine → H2O + CO2 + gamma-Glutamyl-3-aminopropiononitrile  (cytosol_0)
   Genes: FNEB6-bin-10.genome.CDS.11625 or FNEB6-bin-10.genome.CDS.13970 or FNEB6-bin-10.genome.CDS.7846 or FNEB6-bin-10.genome.CDS.13743 or FNEB6-bin-10.genome.CDS.10057

13. Hydrogenobyrinate  <=> Hydrogenobyrinate a,c diamide (rxn11544_c0)
   H2O + 2 ATP + 2 L-Glutamine + Hydrogenobyrinate ⇌ 2 ADP + PPi + 2 L-Glutamate + H+ + Hydrogenobyrinate diamide  (cytosol_0)
   Genes: FNEB6-bin-10.genome.CDS.8732

14. ATP:L-glutamate 1-phosphotransferase (rxn00181_c0), EC 2.7.2.13
   ATP + L-Glutamate + H+ ⇌ ADP + L-Glutamyl 1-phosphate  (cytosol_0)
   Genes: FNEB6-bin-10.genome.CDS.11395

15. GramNegativeBiomass auto biomass (biomass0)
   0.219088 L-Glutamate + 0.00309647 Sulfate + 0.010648 Phosphatidylglycerol dioctadecanoyl + 0.00309647 Mn2+ + 0.00309647 Heme + 0.0250106 Bactoprenyl diphosphate + 0.00309647 K+ + 0.010648 phosphatidylethanolamine dioctadecanoyl + 0.184355 L-Proline + 0.0160207 dATP + 0.0250106 core oligosaccharide lipid A + 0.200831 L-Asparagine + 0.00309647 Ubiquinone-8 + 0.00309647 NADP + 0.352233 L-Valine + 0.0160207 dGTP + 0.00309647 5-Methyltetrahydrofolate + 0.00309647 Siroheme + 0.120677 L-Tyrosine + 0.50987 Glycine + 0.00309647 Calomide + 0.179456 L-Serine + 0.00309647 Cl- + 0.010648 Dianteisoheptadecanoylphosphatidylglycerol + 0.00309647 CoA + 0.0761465 L-Cysteine + 0.00309647 Co2+ + 0.211073 L-Threonine + 0.00309647 Mg + 0.427934 L-Alanine + 0.0250106 Peptidoglycan polymer (n subunits) + 0.00309647 GSH + DNA replication + 0.0472019 L-Tryptophan + 0.010648 Stearoylcardiolipin (B. subtilis) + 0.200831 L-Aspartate + 0.00309647 Ca2+ + 0.375389 L-Leucine + 0.0160207 TTP + 0.00309647 Pyridoxal phosphate + 35.5403 H2O + 0.0792636 L-Histidine + 0.135407 GTP + RNA transcription + Protein biosynthesis + 0.154519 L-Phenylalanine + 0.00309647 NAD + 0.246697 L-Arginine + 0.010648 Dianteisoheptadecanoylphosphatidylethanolamine + 0.010648 Isoheptadecanoylcardiolipin (B. subtilis) + 0.010648 Diisoheptadecanoylphosphatidylethanolamine + 0.285438 L-Lysine + 0.127801 L-Methionine + 0.00309647 Cu2+ + 0.00309647 2-Demethylmenaquinone 8 + 0.0160207 dCTP + 0.00309647 Spermidine + 0.00309647 Riboflavin + 0.00309647 S-Adenosyl-L-methionine + 40.1102 ATP + 0.00309647 ACP + 0.00309647 Fe2+ + 0.00309647 TPP + 0.00309647 Menaquinone 8 + 0.00309647 10-Formyltetrahydrofolate + 0.010648 Anteisoheptadecanoylcardiolipin (B. subtilis) + 0.0908319 UTP + 0.0841036 CTP + 0.010648 Diisoheptadecanoylphosphatidylglycerol + 0.00309647 Putrescine + 0.00309647 Zn2+ + 0.00309647 fe3 + 0.00309647 Tetrahydrofolate + 0.00309647 FAD + 0.241799 L-Isoleucine + 0.219088 L-Glutamine → 0.00309647 Dimethylbenzimidazole + 0.484601 PPi + 0.00309647 apo-ACP + 40 H+ + 0.0250106 Peptidoglycan polymer (n-1 subunits) + 40 ADP + 0.00309647 Cobinamide + Biomass + 39.9969 Phosphate  (cytosol_0)

16. Teichoic acid (glucose substituted) export (rxn10195_c0), EC 3.6.3.40
   Prenol-45n teichoic acid-glucose substituted + Peptidoglycan polymer (n-1 subunits) ⇌ H+ + Undecaprenylphosphate + glycerol teichoic acid (n=45), linked, glucose substituted  (cytosol_0)
   Genes: FNEB6-bin-10.genome.CDS.11555

17. Teichoic acid (unsubstituted) export (rxn10194_c0), EC 3.6.3.40
   Prenol-45n teichoic acid + Peptidoglycan polymer (n-1 subunits) ⇌ H+ + Undecaprenylphosphate + glycerol teichoic acid (n=45), linked, unsubstituted  (cytosol_0)
   Genes: FNEB6-bin-10.genome.CDS.11555

18. Teichoic acid (D-alanine substituted) export (rxn10196_c0), EC 3.6.3.40
   Prenol-45n teichoic acid-alanine substituted + Peptidoglycan polymer (n-1 subunits) ⇌ H+ + Undecaprenylphosphate + glycerol teichoic acid (n=45), linked, D-ala substituted  (cytosol_0)
   Genes: FNEB6-bin-10.genome.CDS.11555

19. Peptidoglycan subunit synthesis (rxn10199_c0)
   Undecaprenyl-diphospho-N-acetylmuramoyl--N-acetylglucosamine-L-ala-D-glu-meso-2-6-diaminopimeloyl-D-ala-D-ala + Peptidoglycan polymer (n-1 subunits) ⇌ Bactoprenyl diphosphate + Peptidoglycan polymer (n subunits)  (cytosol_0)
   Genes: FNEB6-bin-10.genome.CDS.10362 or FNEB6-bin-10.genome.CDS.9461 or FNEB6-bin-10.genome.CDS.11839 or FNEB6-bin-10.genome.CDS.10361

20. methionyl aminopeptidase (rxn12644_c0)
   H2O + ala-L-Thr-L ⇌ L-Alanine + L-Threonine  (cytosol_0)
   Genes: ((FNEB6-bin-10.genome.CDS.14179)) or ((FNEB6-bin-10.genome.CDS.12906)) or ((FNEB6-bin-10.genome.CDS.11292))

21. aminopeptidase (rxn12639_c0), EC 3.4.13.18
   H2O + Ala-Gln ⇌ L-Alanine + L-Glutamine  (cytosol_0)
   Genes: ((FNEB6-bin-10.genome.CDS.14179)) or ((FNEB6-bin-10.genome.CDS.12906)) or ((FNEB6-bin-10.genome.CDS.11292))

22. aminopeptidase (rxn12633_c0), EC 3.4.13.18
   H2O + ala-L-asp-L ⇌ L-Alanine + L-Aspartate  (cytosol_0)
   Genes: ((FNEB6-bin-10.genome.CDS.14179)) or ((FNEB6-bin-10.genome.CDS.12906)) or ((FNEB6-bin-10.genome.CDS.11292))

23. aminopeptidase (rxn12642_c0), EC 3.4.13.18
   H2O + Ala-His ⇌ L-Alanine + L-Histidine  (cytosol_0)
   Genes: ((FNEB6-bin-10.genome.CDS.14179)) or ((FNEB6-bin-10.genome.CDS.12906)) or ((FNEB6-bin-10.genome.CDS.11292))

24. methionyl aminopeptidase (rxn12636_c0)
   H2O + H+ + met-L-ala-L ⇌ L-Alanine + L-Methionine  (cytosol_0)
   Genes: ((FNEB6-bin-10.genome.CDS.14179)) or ((FNEB6-bin-10.genome.CDS.12906)) or ((FNEB6-bin-10.genome.CDS.11292))

25. aminopeptidase (rxn12635_c0), EC 3.4.13.18
   H2O + Gly-Met ⇌ Glycine + L-Methionine  (cytosol_0)
   Genes: ((FNEB6-bin-10.genome.CDS.14179)) or ((FNEB6-bin-10.genome.CDS.12906)) or ((FNEB6-bin-10.genome.CDS.11292))

26. Gly-Leu aminopeptidase (rxn12845_c0), EC 3.4.11.2
   H2O + Gly-Leu ⇌ Glycine + L-Leucine  (cytosol_0)
   Genes: ((FNEB6-bin-10.genome.CDS.14179)) or ((FNEB6-bin-10.genome.CDS.12906)) or ((FNEB6-bin-10.genome.CDS.11292))

27. Glycodeoxycholate amidohydrolase (rxn03094_c0), EC 3.5.1.24
   H2O + Glycodeoxycholate ⇌ Glycine + Deoxycholate  (cytosol_0)
   Genes: FNEB6-bin-10.genome.CDS.8028 or FNEB6-bin-10.genome.CDS.10360

28. methionyl aminopeptidase (rxn12645_c0)
   H2O + gly-asn-L ⇌ Glycine + L-Asparagine  (cytosol_0)
   Genes: ((FNEB6-bin-10.genome.CDS.14179)) or ((FNEB6-bin-10.genome.CDS.12906)) or ((FNEB6-bin-10.genome.CDS.11292))

29. Taurodeoxycholate amidohydrolase (rxn03095_c0), EC 3.5.1.24
   H2O + Taurodeoxycholate ⇌ Taurine + Deoxycholate  (cytosol_0)
   Genes: FNEB6-bin-10.genome.CDS.8028 or FNEB6-bin-10.genome.CDS.10360

30. FMN-dependent monooxygenase (taurine) (rxn05737_c0), EC 1.14.14.5
   O2 + Taurine + FMNH2 → H2O + FMN + H+ + Sulfite + Aminoacetaldehyde  (cytosol_0)
   Genes: FNEB6-bin-10.genome.CDS.8899 or FNEB6-bin-10.genome.CDS.9321 or FNEB6-bin-10.genome.CDS.9483

31. aldehyde dehydrogenase (aminoacetaldehyde, NAD) (rxn05735_c0)
   H2O + NAD + Aminoacetaldehyde → NADH + Glycine + 2 H+  (cytosol_0)
   Genes: FNEB6-bin-10.genome.CDS.9733 or FNEB6-bin-10.genome.CDS.13174 or FNEB6-bin-10.genome.CDS.9863 or FNEB6-bin-10.genome.CDS.11591

32. N(alpha)-Benzyloxycarbonyl-L-leucine urethanehydrolase (rxn01854_c0), EC 3.5.1.64
   H2O + H+ + N(alpha)-Benzyloxycarbonyl-L-leucine ⇌ CO2 + L-Leucine + Phenylcarbinol  (cytosol_0)
   Genes: FNEB6-bin-10.genome.CDS.7628

33. Acetyl-CoA:L-histidine N-acetyltransferase (rxn00861_c0), EC 2.3.1.33
   Acetyl-CoA + L-Histidine ⇌ CoA + H+ + N-Acetyl-L-histidine  (cytosol_0)
   Genes: FNEB6-bin-10.genome.CDS.9052

34. L-Histidinol:NAD+ oxidoreductase (rxn00859_c0), EC 1.1.1.23
   H2O + 2 NAD + L-Histidinol ⇌ 2 NADH + 3 H+ + L-Histidine  (cytosol_0)
   Genes: FNEB6-bin-10.genome.CDS.9026

35. thiazole phosphate synthesis (rxn09310_c0)
   ATP + L-Tyrosine + L-Cysteine + 1-deoxy-D-xylulose5-phosphate → H2O + CO2 + PPi + AMP + L-Alanine + 2 H+ + 4-Methyl-5--2-phosphoethyl-thiazole + 4-Hydroxy-benzylalcohol  (cytosol_0)
   Genes: (FNEB6-bin-10.genome.CDS.7895) and (FNEB6-bin-10.genome.CDS.7893) and (FNEB6-bin-10.genome.CDS.11689 or FNEB6-bin-10.genome.CDS.10378)

36. O-Succinyl-L-homoserine succinate-lyase (adding cysteine) (rxn01816_c0), EC 2.5.1.48
   Succinate + H+ + Cystathionine ⇌ L-Cysteine + O-Succinyl-L-homoserine  (cytosol_0)
   Genes: FNEB6-bin-10.genome.CDS.12371

37. Steryl-ester acylhydrolase (rxn06099_c0), EC 3.1.1.13
   H2O + Steryl ester ⇌ Carboxylic acid + H+ + Sterol  (cytosol_0)
   Genes: FNEB6-bin-10.genome.CDS.14177 or FNEB6-bin-10.genome.CDS.10042 or FNEB6-bin-10.genome.CDS.11592 or FNEB6-bin-10.genome.CDS.11713 or FNEB6-bin-10.genome.CDS.7868

38. Acyl-CoA hydrolase (rxn05824_c0), EC 3.1.2.18, 3.1.2.19, 3.1.2.20
   H2O + Acyl-CoA ⇌ CoA + Carboxylic acid + 2 H+  (cytosol_0)
   Genes: FNEB6-bin-10.genome.CDS.10825

39. rxn07056 (rxn07056_c0), EC 3.5.1.1, 3.5.1.12, 3.5.1.19
   H2O + Amide ⇌ NH3 + Carboxylic acid  (cytosol_0)
   Genes: ((FNEB6-bin-10.genome.CDS.10020 or FNEB6-bin-10.genome.CDS.9395 or FNEB6-bin-10.genome.CDS.12961)) or ((FNEB6-bin-10.genome.CDS.8212)) or ((FNEB6-bin-10.genome.CDS.10223))

40. Biotin synthase (rxn08180_c0), EC 2.8.1.6
   S-Adenosyl-L-methionine + S + Dethiobiotin → L-Methionine + H+ + BIOT + 5'-Deoxyadenosine  (cytosol_0)
   Genes: FNEB6-bin-10.genome.CDS.7196

41. Biotin:apo-[propionyl-CoA:carbon-dioxide ligase (ADP-forming)] (rxn06734_c0), EC 6.3.4.10
   ATP + BIOT + Apo-[propionyl-CoA-carboxylase (ATP-hydrolysing)] ⇌ PPi + AMP + H+ + Holo-[propionyl-CoA-carboxylase (ATP-hydrolysing)]  (cytosol_0)
   Genes: FNEB6-bin-10.genome.CDS.8518

42. Biotin sulfoxide reductase (rxn08178_c0)
   NADH + H+ + d-biotin d-sulfoxide ⇌ H2O + NAD + BIOT  (cytosol_0)
   Genes: FNEB6-bin-10.genome.CDS.10062

43. Biotin-amide amidohydrolase (rxn00794_c0), EC 3.5.1.12
   H2O + Biotin amide ⇌ NH3 + BIOT  (cytosol_0)
   Genes: FNEB6-bin-10.genome.CDS.12961 or FNEB6-bin-10.genome.CDS.10020 or FNEB6-bin-10.genome.CDS.9395

44. FACOAL160(ISO) (rxn05250_c0), EC 6.2.1.3
   ATP + CoA + fa6 → PPi + AMP + fa6coa  (cytosol_0)
   Genes: FNEB6-bin-10.genome.CDS.9704 or FNEB6-bin-10.genome.CDS.14050 or FNEB6-bin-10.genome.CDS.11585 or FNEB6-bin-10.genome.CDS.11711 or FNEB6-bin-10.genome.CDS.9987 or FNEB6-bin-10.genome.CDS.11522 or FNEB6-bin-10.genome.CDS.12598 or FNEB6-bin-10.genome.CDS.13345 or FNEB6-bin-10.genome.CDS.9240 or FNEB6-bin-10.genome.CDS.8837 or FNEB6-bin-10.genome.CDS.9705 or FNEB6-bin-10.genome.CDS.9621 or FNEB6-bin-10.genome.CDS.11708 or FNEB6-bin-10.genome.CDS.9620 or FNEB6-bin-10.genome.CDS.13217 or FNEB6-bin-10.genome.CDS.11541 or FNEB6-bin-10.genome.CDS.7570 or FNEB6-bin-10.genome.CDS.13321 or FNEB6-bin-10.genome.CDS.11502 or FNEB6-bin-10.genome.CDS.9874 or FNEB6-bin-10.genome.CDS.8970 or FNEB6-bin-10.genome.CDS.9786 or FNEB6-bin-10.genome.CDS.8368 or FNEB6-bin-10.genome.CDS.12853

45. isohexadecanoyl-1-acylglycerol-3-phosphate O-acyltransferase (rxn10219_c0), EC 2.3.1.51
   fa6coa + 1-isohexadecanoyl-sn-glycerol 3-phosphate → CoA + H+ + 1,2-diisohexadecanoyl-sn-glycerol 3-phosphate  (cytosol_0)
   Genes: FNEB6-bin-10.genome.CDS.8221

46. isohexadecanoyl-phosphatidate cytidylyltransferase (rxn10225_c0), EC 2.7.7.41
   CTP + 1,2-diisohexadecanoyl-sn-glycerol 3-phosphate ⇌ PPi + H+ + CDP-1,2-diisohexadecanoylglycerol  (cytosol_0)
   Genes: FNEB6-bin-10.genome.CDS.9249

47. isohexadecanoyl-CDPdiacylglycerol-serine O-phosphatidyltransferase (rxn10231_c0), EC 2.7.8.8
   L-Serine + CDP-1,2-diisohexadecanoylglycerol → CMP + 2 H+ + Diisohexadecanoylphosphatidylserine  (cytosol_0)
   Genes: FNEB6-bin-10.genome.CDS.12364

48. isohexadecanoyl-phosphatidylserine decarboxylase (rxn10237_c0), EC 4.1.1.65
   2 H+ + Diisohexadecanoylphosphatidylserine ⇌ CO2 + Diisohexadecanoylphosphatidylethanolamine  (cytosol_0)
   Genes: FNEB6-bin-10.genome.CDS.12363

49. isohexadecanoyl-CDPdiacylglycerol:sn-glycerol-3-phosphate 3-phosphatidyltransferase (rxn10264_c0), EC 2.7.8.5
   Glycerol-3-phosphate + CDP-1,2-diisohexadecanoylglycerol ⇌ CMP + Diisohexadecanoylphosphatidylglycerophosphate  (cytosol_0)
   Genes: FNEB6-bin-10.genome.CDS.12935 or FNEB6-bin-10.genome.CDS.10195

50. isohexadecanoyl-Phosphatidylglycerophosphate phosphohydrolase (rxn10270_c0), EC 3.1.3.27
   H2O + Diisohexadecanoylphosphatidylglycerophosphate → Phosphate + H+ + Diisohexadecanoylphosphatidylglycerol  (cytosol_0)
   Genes: FNEB6-bin-10.genome.CDS.10507

51. isohexadecanoyl-cardiolipin synthase (rxn10342_c0)
   2 Diisohexadecanoylphosphatidylglycerol ⇌ Glycerol + Isohexadecanoylcardiolipin (B. subtilis)  (cytosol_0)
   Genes: FNEB6-bin-10.genome.CDS.3275 or FNEB6-bin-10.genome.CDS.9832 or FNEB6-bin-10.genome.CDS.12736

52. stearoyl-cardiolipin synthase (rxn10336_c0)
   2 Phosphatidylglycerol dioctadecanoyl ⇌ Glycerol + Stearoylcardiolipin (B. subtilis)  (cytosol_0)
   Genes: FNEB6-bin-10.genome.CDS.3275 or FNEB6-bin-10.genome.CDS.12736 or FNEB6-bin-10.genome.CDS.9832

53. isoheptadecanoyl-cardiolipin synthase (rxn10337_c0)
   2 Diisoheptadecanoylphosphatidylglycerol ⇌ Glycerol + Isoheptadecanoylcardiolipin (B. subtilis)  (cytosol_0)
   Genes: FNEB6-bin-10.genome.CDS.9832 or FNEB6-bin-10.genome.CDS.3275 or FNEB6-bin-10.genome.CDS.12736

54. anteisoheptadecanoyl-cardiolipin synthase (rxn10338_c0)
   2 Dianteisoheptadecanoylphosphatidylglycerol ⇌ Glycerol + Anteisoheptadecanoylcardiolipin (B. subtilis)  (cytosol_0)
   Genes: FNEB6-bin-10.genome.CDS.3275 or FNEB6-bin-10.genome.CDS.12736 or FNEB6-bin-10.genome.CDS.9832

55. myristoyl-cardiolipin synthase (rxn10335_c0)
   2 Phosphatidylglycerol ditetradecanoyl ⇌ Glycerol + Myristoylcardiolipin (B. subtilis)  (cytosol_0)
   Genes: FNEB6-bin-10.genome.CDS.3275 or FNEB6-bin-10.genome.CDS.9832 or FNEB6-bin-10.genome.CDS.12736

56. isopentadecanoyl-cardiolipin synthase (rxn10340_c0)
   2 Diisopentadecanoylphosphatidylglycerol ⇌ Glycerol + Isopentadecanoylcardiolipin (B. subtilis)  (cytosol_0)
   Genes: FNEB6-bin-10.genome.CDS.3275 or FNEB6-bin-10.genome.CDS.12736 or FNEB6-bin-10.genome.CDS.9832

57. palmitoyl-cardiolipin synthase (rxn10334_c0)
   2 Phosphatidylglycerol dihexadecanoyl ⇌ Glycerol + Palmitoylcardiolipin (B. subtilis)  (cytosol_0)
   Genes: FNEB6-bin-10.genome.CDS.12736 or FNEB6-bin-10.genome.CDS.3275 or FNEB6-bin-10.genome.CDS.9832

58. isotetradecanoyl-cardiolipin synthase (rxn10339_c0)
   2 Diisotetradecanoylphosphatidylglycerol ⇌ Glycerol + Isotetradecanoylcardiolipin (B. subtilis)  (cytosol_0)
   Genes: FNEB6-bin-10.genome.CDS.3275 or FNEB6-bin-10.genome.CDS.12736 or FNEB6-bin-10.genome.CDS.9832

59. anteisopentadecanoyl-cardiolipin synthase (rxn10341_c0)
   2 Dianteisopentadecanoylphosphatidylglycerol ⇌ Glycerol + Anteisopentadecanoylcardiolipin (B. subtilis)  (cytosol_0)
   Genes: FNEB6-bin-10.genome.CDS.3275 or FNEB6-bin-10.genome.CDS.9832 or FNEB6-bin-10.genome.CDS.12736

60. isohexadecanoyl-Diacylglycerol kinase (rxn10258_c0), EC 2.7.1.107
   ATP + 1,2-Diisohexadecanoyl-sn-glycerol ⇌ ADP + 1,2-diisohexadecanoyl-sn-glycerol 3-phosphate  (cytosol_0)
   Genes: FNEB6-bin-10.genome.CDS.12351

61. isohexadecanoyl-glycerol-3-phosphate O-acyltransferase (rxn10210_c0), EC 2.3.1.15
   Glycerol-3-phosphate + fa6coa → CoA + 1-isohexadecanoyl-sn-glycerol 3-phosphate  (cytosol_0)
   Genes: (FNEB6-bin-10.genome.CDS.8601) and (FNEB6-bin-10.genome.CDS.13673)

62. 14-methyl-pentadecanoyl-ACP:[acyl-carrier-protein] transferase (rxn05456_c0), EC 2.3.1.0
   CoA + 2 H+ + 14-methyl-pentadecanoyl-ACP ⇌ fa6coa + ACP  (cytosol_0)
   Genes: FNEB6-bin-10.genome.CDS.12887

63. Acyl carrier protein acetyltransferase (rxn05457_c0)
   CoA + Myristoyl-ACP ⇌ Myristoyl-CoA + ACP  (cytosol_0)
   Genes: FNEB6-bin-10.genome.CDS.12887

64. myristoyl-glycerol-3-phosphate O-acyltransferase (rxn10203_c0), EC 2.3.1.15
   Glycerol-3-phosphate + Myristoyl-CoA → CoA + 1-tetradecanoyl-sn-glycerol 3-phosphate  (cytosol_0)
   Genes: (FNEB6-bin-10.genome.CDS.8601) and (FNEB6-bin-10.genome.CDS.13673)

65. 1-tetradecanoyl-sn-glycerol 3-phosphate O-acyltransferase (n-C14:0) (rxn08084_c0), EC 2.3.1.51
   H+ + Myristoyl-ACP + 1-tetradecanoyl-sn-glycerol 3-phosphate → ACP + 1,2-ditetradecanoyl-sn-glycerol 3-phosphate  (cytosol_0)
   Genes: FNEB6-bin-10.genome.CDS.8221

66. stearyl-ACP:[acyl-carrier-protein] transferase (rxn05459_c0), EC 2.3.1.3
   CoA + H+ + Octodecanoyl-ACP ⇌ strcoa + ACP  (cytosol_0)
   Genes: FNEB6-bin-10.genome.CDS.12887

67. stearoyl-1-acylglycerol-3-phosphate O-acyltransferase (rxn10213_c0), EC 2.3.1.51
   H+ + strcoa + 1-octadecanoyl-sn-glycerol 3-phosphate → CoA + 1,2-dioctadecanoyl-sn-glycerol 3-phosphate  (cytosol_0)
   Genes: FNEB6-bin-10.genome.CDS.8221

68. CDP-diacylglycerol synthetase (n-C18:0) (rxn08311_c0), EC 2.7.7.41
   CTP + 1,2-dioctadecanoyl-sn-glycerol 3-phosphate ⇌ PPi + H+ + CDP-1,2-dioctadecanoylglycerol  (cytosol_0)
   Genes: FNEB6-bin-10.genome.CDS.9249

69. Phosphatidylserine syntase (n-C18:0) (rxn09210_c0), EC 2.7.8.8
   L-Serine + CDP-1,2-dioctadecanoylglycerol → CMP + 2 H+ + phosphatidylserine dioctadecanoyl  (cytosol_0)
   Genes: FNEB6-bin-10.genome.CDS.12364

70. Phosphatidylserine decarboxylase (n-C18:0) (rxn09202_c0), EC 4.1.1.65
   2 H+ + phosphatidylserine dioctadecanoyl ⇌ CO2 + phosphatidylethanolamine dioctadecanoyl  (cytosol_0)
   Genes: FNEB6-bin-10.genome.CDS.12363

71. Phosphatidylglycerol synthase (n-C18:0) (rxn09113_c0), EC 2.7.8.5
   Glycerol-3-phosphate + CDP-1,2-dioctadecanoylglycerol ⇌ CMP + Phosphatidylglycerophosphate dioctadecanoyl  (cytosol_0)
   Genes: FNEB6-bin-10.genome.CDS.10195 or FNEB6-bin-10.genome.CDS.12935

72. phosphatidylglycerol phosphate phosphatase (n-C18:0) (rxn09106_c0), EC 3.1.3.27
   H2O + Phosphatidylglycerophosphate dioctadecanoyl → Phosphate + H+ + Phosphatidylglycerol dioctadecanoyl  (cytosol_0)
   Genes: FNEB6-bin-10.genome.CDS.10507

73. diacylglycerol kinase (n-C18:0) (rxn08299_c0), EC 2.7.1.107
   ATP + 1,2-Diacyl-sn-glycerol dioctadecanoyl ⇌ ADP + 1,2-dioctadecanoyl-sn-glycerol 3-phosphate  (cytosol_0)
   Genes: FNEB6-bin-10.genome.CDS.12351

74. 13-methyl-tetra-decanoyl-ACP:[acyl-carrier-protein] transferase (rxn05453_c0), EC 2.3.1.0
   CoA + 2 H+ + 13-methyl-tetra-decanoyl-ACP ⇌ fa3coa + ACP  (cytosol_0)
   Genes: FNEB6-bin-10.genome.CDS.12887

75. isopentadecanoyl-glycerol-3-phosphate O-acyltransferase (rxn10208_c0), EC 2.3.1.15
   Glycerol-3-phosphate + fa3coa → CoA + 1-isopentadecanoyl-sn-glycerol 3-phosphate  (cytosol_0)
   Genes: (FNEB6-bin-10.genome.CDS.8601) and (FNEB6-bin-10.genome.CDS.13673)

76. isopentadecanoyl-1-acylglycerol-3-phosphate O-acyltransferase (rxn10217_c0), EC 2.3.1.51
   fa3coa + 1-isopentadecanoyl-sn-glycerol 3-phosphate → CoA + H+ + 1,2-diisopentadecanoyl-sn-glycerol 3-phosphate  (cytosol_0)
   Genes: FNEB6-bin-10.genome.CDS.8221

77. isopentadecanoyl-Diacylglycerol kinase (rxn10256_c0), EC 2.7.1.107
   ATP + 1,2-Diisopentadecanoyl-sn-glycerol ⇌ ADP + 1,2-diisopentadecanoyl-sn-glycerol 3-phosphate  (cytosol_0)
   Genes: FNEB6-bin-10.genome.CDS.12351

78. isopentadecanoyl-phosphatidate cytidylyltransferase (rxn10223_c0), EC 2.7.7.41
   CTP + 1,2-diisopentadecanoyl-sn-glycerol 3-phosphate ⇌ PPi + H+ + CDP-1,2-diisopentadecanoylglycerol  (cytosol_0)
   Genes: FNEB6-bin-10.genome.CDS.9249

79. isopentadecanoyl-CDPdiacylglycerol:sn-glycerol-3-phosphate 3-phosphatidyltransferase (rxn10262_c0), EC 2.7.8.5
   Glycerol-3-phosphate + CDP-1,2-diisopentadecanoylglycerol ⇌ CMP + Diisopentadecanoylphosphatidylglycerophosphate  (cytosol_0)
   Genes: FNEB6-bin-10.genome.CDS.12935 or FNEB6-bin-10.genome.CDS.10195

80. isopentadecanoyl-Phosphatidylglycerophosphate phosphohydrolase (rxn10268_c0), EC 3.1.3.27
   H2O + Diisopentadecanoylphosphatidylglycerophosphate → Phosphate + H+ + Diisopentadecanoylphosphatidylglycerol  (cytosol_0)
   Genes: FNEB6-bin-10.genome.CDS.10507

81. isopentadecanoyl-CDPdiacylglycerol-serine O-phosphatidyltransferase (rxn10229_c0), EC 2.7.8.8
   L-Serine + CDP-1,2-diisopentadecanoylglycerol → CMP + 2 H+ + Diisopentadecanoylphosphatidylserine  (cytosol_0)
   Genes: FNEB6-bin-10.genome.CDS.12364

82. isopentadecanoyl-phosphatidylserine decarboxylase (rxn10235_c0), EC 4.1.1.65
   2 H+ + Diisopentadecanoylphosphatidylserine ⇌ CO2 + Diisopentadecanoylphosphatidylethanolamine  (cytosol_0)
   Genes: FNEB6-bin-10.genome.CDS.12363

83. 2-methylbutanoyl-CoA:[acyl-carrier-protein] transferase (rxn05358_c0), EC 2.3.1.0
   2-Methylbutyryl-CoA + ACP ⇌ CoA + H+ + 2-methylbutyryl-ACP  (cytosol_0)
   Genes: FNEB6-bin-10.genome.CDS.12887

84. 4-methyl-3-oxo-hexanoyl-ACP:malonyl-[acyl-carrier-protein] C-acyltransferase (decarboxylating) (rxn05359_c0), EC 2.3.1.0
   Malonyl-acyl-carrierprotein- + 2-methylbutyryl-ACP → CO2 + ACP + 4-methyl-3-oxo-hexanoyl-ACP  (cytosol_0)
   Genes: (FNEB6-bin-10.genome.CDS.12890 or FNEB6-bin-10.genome.CDS.12391) and (FNEB6-bin-10.genome.CDS.13672)

85. 2-methylpropionyl-CoA:[acyl-carrier-protein] transferase (rxn05408_c0), EC 2.3.1.0
   Isobutyryl-CoA + ACP ⇌ CoA + H+ + isobutyryl-ACP  (cytosol_0)
   Genes: FNEB6-bin-10.genome.CDS.12887

86. 2-methylpropionyl-ACP:malonyl-[acyl-carrier-protein] C-acyltransferase (decarboxylating) (rxn05409_c0), EC 2.3.1.0
   Malonyl-acyl-carrierprotein- + isobutyryl-ACP → CO2 + ACP + 4-methyl-3-oxo-pentanoyl-ACP  (cytosol_0)
   Genes: (FNEB6-bin-10.genome.CDS.12890 or FNEB6-bin-10.genome.CDS.12391) and (FNEB6-bin-10.genome.CDS.13672)

87. 14-methyl-hexa-decanoyl-ACP:[acyl-carrier-protein] transferase (rxn05452_c0), EC 2.3.1.0
   CoA + 2 H+ + 14-methyl-hexa-decanoyl-ACP ⇌ fa12coa + ACP  (cytosol_0)
   Genes: FNEB6-bin-10.genome.CDS.12887

88. anteisoheptadecanoyl-1-acylglycerol-3-phosphate O-acyltransferase (rxn10215_c0), EC 2.3.1.51
   fa12coa + 1-anteisoheptadecanoyl-sn-glycerol 3-phosphate → CoA + H+ + 1,2-dianteisoheptadecanoyl-sn-glycerol 3-phosphate  (cytosol_0)
   Genes: FNEB6-bin-10.genome.CDS.8221

89. anteisoheptadecanoyl-Diacylglycerol kinase (rxn10254_c0), EC 2.7.1.107
   ATP + 1,2-Dianteisoheptadecanoyl-sn-glycerol ⇌ ADP + 1,2-dianteisoheptadecanoyl-sn-glycerol 3-phosphate  (cytosol_0)
   Genes: FNEB6-bin-10.genome.CDS.12351

90. anteisoheptadecanoyl-phosphatidate cytidylyltransferase (rxn10221_c0), EC 2.7.7.41
   CTP + 1,2-dianteisoheptadecanoyl-sn-glycerol 3-phosphate ⇌ PPi + H+ + CDP-1,2-dianteisoheptadecanoylglycerol  (cytosol_0)
   Genes: FNEB6-bin-10.genome.CDS.9249

91. anteisoheptadecanoyl-CDPdiacylglycerol-serine O-phosphatidyltransferase (rxn10227_c0), EC 2.7.8.8
   L-Serine + CDP-1,2-dianteisoheptadecanoylglycerol → CMP + 2 H+ + Dianteisoheptadecanoylphosphatidylserine  (cytosol_0)
   Genes: FNEB6-bin-10.genome.CDS.12364

92. anteisoheptadecanoyl-phosphatidylserine decarboxylase (rxn10233_c0), EC 4.1.1.65
   2 H+ + Dianteisoheptadecanoylphosphatidylserine ⇌ CO2 + Dianteisoheptadecanoylphosphatidylethanolamine  (cytosol_0)
   Genes: FNEB6-bin-10.genome.CDS.12363

93. anteisoheptadecanoyl-CDPdiacylglycerol:sn-glycerol-3-phosphate 3-phosphatidyltransferase (rxn10260_c0), EC 2.7.8.5
   Glycerol-3-phosphate + CDP-1,2-dianteisoheptadecanoylglycerol ⇌ CMP + Dianteisoheptadecanoylphosphatidylglycerophosphate  (cytosol_0)
   Genes: FNEB6-bin-10.genome.CDS.12935 or FNEB6-bin-10.genome.CDS.10195

94. anteisoheptadecanoyl-Phosphatidylglycerophosphate phosphohydrolase (rxn10266_c0), EC 3.1.3.27
   H2O + Dianteisoheptadecanoylphosphatidylglycerophosphate → Phosphate + H+ + Dianteisoheptadecanoylphosphatidylglycerol  (cytosol_0)
   Genes: FNEB6-bin-10.genome.CDS.10507

95. anteisoheptadecanoyl-glycerol-3-phosphate O-acyltransferase (rxn10206_c0), EC 2.3.1.15
   Glycerol-3-phosphate + fa12coa → CoA + 1-anteisoheptadecanoyl-sn-glycerol 3-phosphate  (cytosol_0)
   Genes: (FNEB6-bin-10.genome.CDS.8601) and (FNEB6-bin-10.genome.CDS.13673)

96. 12-methyl-tetra-decanoyl-ACP:[acyl-carrier-protein] transferase (rxn05451_c0), EC 2.3.1.0
   CoA + 2 H+ + 12-methyl-tetra-decanoyl-ACP ⇌ fa4coa + ACP  (cytosol_0)
   Genes: FNEB6-bin-10.genome.CDS.12887

97. anteisopentadecanoyl-glycerol-3-phosphate O-acyltransferase (rxn10209_c0), EC 2.3.1.15
   Glycerol-3-phosphate + fa4coa → CoA + 1-anteisopentadecanoyl-sn-glycerol 3-phosphate  (cytosol_0)
   Genes: (FNEB6-bin-10.genome.CDS.13673) and (FNEB6-bin-10.genome.CDS.8601)

98. anteisopentadecanoyl-1-acylglycerol-3-phosphate O-acyltransferase (rxn10218_c0), EC 2.3.1.51
   fa4coa + 1-anteisopentadecanoyl-sn-glycerol 3-phosphate → CoA + H+ + 1,2-dianteisopentadecanoyl-sn-glycerol 3-phosphate  (cytosol_0)
   Genes: FNEB6-bin-10.genome.CDS.8221

99. anteisopentadecanoyl-phosphatidate cytidylyltransferase (rxn10224_c0), EC 2.7.7.41
   CTP + 1,2-dianteisopentadecanoyl-sn-glycerol 3-phosphate ⇌ PPi + H+ + CDP-1,2-dianteisopentadecanoylglycerol  (cytosol_0)
   Genes: FNEB6-bin-10.genome.CDS.9249

100. anteisopentadecanoyl-CDPdiacylglycerol-serine O-phosphatidyltransferase (rxn10230_c0), EC 2.7.8.8
   L-Serine + CDP-1,2-dianteisopentadecanoylglycerol → CMP + 2 H+ + Dianteisopentadecanoylphosphatidylserine  (cytosol_0)
   Genes: FNEB6-bin-10.genome.CDS.12364

101. anteisopentadecanoyl-phosphatidylserine decarboxylase (rxn10236_c0), EC 4.1.1.65
   2 H+ + Dianteisopentadecanoylphosphatidylserine ⇌ CO2 + Dianteisopentadecanoylphosphatidylethanolamine  (cytosol_0)
   Genes: FNEB6-bin-10.genome.CDS.12363

102. anteisopentadecanoyl-CDPdiacylglycerol:sn-glycerol-3-phosphate 3-phosphatidyltransferase (rxn10263_c0), EC 2.7.8.5
   Glycerol-3-phosphate + CDP-1,2-dianteisopentadecanoylglycerol ⇌ CMP + Dianteisopentadecanoylphosphatidylglycerophosphate  (cytosol_0)
   Genes: FNEB6-bin-10.genome.CDS.12935 or FNEB6-bin-10.genome.CDS.10195

103. anteisopentadecanoyl-Phosphatidylglycerophosphate phosphohydrolase (rxn10269_c0), EC 3.1.3.27
   H2O + Dianteisopentadecanoylphosphatidylglycerophosphate → Phosphate + H+ + Dianteisopentadecanoylphosphatidylglycerol  (cytosol_0)
   Genes: FNEB6-bin-10.genome.CDS.10507

104. anteisopentadecanoyl-Diacylglycerol kinase (rxn10257_c0), EC 2.7.1.107
   ATP + 1,2-Dianteisopentadecanoyl-sn-glycerol ⇌ ADP + 1,2-dianteisopentadecanoyl-sn-glycerol 3-phosphate  (cytosol_0)
   Genes: FNEB6-bin-10.genome.CDS.12351

105. 12-methyl-tridecanoyl-ACP:[acyl-carrier-protein] transferase (rxn05455_c0), EC 2.3.1.0
   CoA + 2 H+ + 12-methyl-tridecanoyl-ACP ⇌ fa1coa + ACP  (cytosol_0)
   Genes: FNEB6-bin-10.genome.CDS.12887

106. isotetradecanoyl-1-acylglycerol-3-phosphate O-acyltransferase (rxn10216_c0), EC 2.3.1.51
   fa1coa + 1-isotetradecanoyl-sn-glycerol 3-phosphate → CoA + H+ + 1,2-diisotetradecanoyl-sn-glycerol 3-phosphate  (cytosol_0)
   Genes: FNEB6-bin-10.genome.CDS.8221

107. isotetradecanoyl-phosphatidate cytidylyltransferase (rxn10222_c0), EC 2.7.7.41
   CTP + 1,2-diisotetradecanoyl-sn-glycerol 3-phosphate ⇌ PPi + H+ + CDP-1,2-diisotetradecanoylglycerol  (cytosol_0)
   Genes: FNEB6-bin-10.genome.CDS.9249

108. isotetradecanoyl-CDPdiacylglycerol-serine O-phosphatidyltransferase (rxn10228_c0), EC 2.7.8.8
   L-Serine + CDP-1,2-diisotetradecanoylglycerol → CMP + 2 H+ + Diisotetradecanoylphosphatidylserine  (cytosol_0)
   Genes: FNEB6-bin-10.genome.CDS.12364

109. isotetradecanoyl-phosphatidylserine decarboxylase (rxn10234_c0), EC 4.1.1.65
   2 H+ + Diisotetradecanoylphosphatidylserine ⇌ CO2 + Diisotetradecanoylphosphatidylethanolamine  (cytosol_0)
   Genes: FNEB6-bin-10.genome.CDS.12363

110. isotetradecanoyl-CDPdiacylglycerol:sn-glycerol-3-phosphate 3-phosphatidyltransferase (rxn10261_c0), EC 2.7.8.5
   Glycerol-3-phosphate + CDP-1,2-diisotetradecanoylglycerol ⇌ CMP + Diisotetradecanoylphosphatidylglycerophosphate  (cytosol_0)
   Genes: FNEB6-bin-10.genome.CDS.12935 or FNEB6-bin-10.genome.CDS.10195

111. isotetradecanoyl-Phosphatidylglycerophosphate phosphohydrolase (rxn10267_c0), EC 3.1.3.27
   H2O + Diisotetradecanoylphosphatidylglycerophosphate → Phosphate + H+ + Diisotetradecanoylphosphatidylglycerol  (cytosol_0)
   Genes: FNEB6-bin-10.genome.CDS.10507

112. isotetradecanoyl-Diacylglycerol kinase (rxn10255_c0), EC 2.7.1.107
   ATP + 1,2-Diisotetradecanoyl-sn-glycerol ⇌ ADP + 1,2-diisotetradecanoyl-sn-glycerol 3-phosphate  (cytosol_0)
   Genes: FNEB6-bin-10.genome.CDS.12351

113. isotetradecanoyl-glycerol-3-phosphate O-acyltransferase (rxn10207_c0), EC 2.3.1.15
   Glycerol-3-phosphate + fa1coa → CoA + 1-isotetradecanoyl-sn-glycerol 3-phosphate  (cytosol_0)
   Genes: (FNEB6-bin-10.genome.CDS.8601) and (FNEB6-bin-10.genome.CDS.13673)

114. 15-methyl-hexa-decanoyl-ACP:[acyl-carrier-protein] transferase (rxn05454_c0), EC 2.3.1.0
   CoA + 2 H+ + 15-methyl-hexa-decanoyl-ACP ⇌ fa11coa + ACP  (cytosol_0)
   Genes: FNEB6-bin-10.genome.CDS.12887

115. isoheptadecanoyl-glycerol-3-phosphate O-acyltransferase (rxn10205_c0), EC 2.3.1.15
   Glycerol-3-phosphate + fa11coa → CoA + 1-isoheptadecanoyl-sn-glycerol 3-phosphate  (cytosol_0)
   Genes: (FNEB6-bin-10.genome.CDS.13673) and (FNEB6-bin-10.genome.CDS.8601)

116. isoheptadecanoyl-1-acylglycerol-3-phosphate O-acyltransferase (rxn10214_c0), EC 2.3.1.51
   fa11coa + 1-isoheptadecanoyl-sn-glycerol 3-phosphate → CoA + H+ + 1,2-diisoheptadecanoyl-sn-glycerol 3-phosphate  (cytosol_0)
   Genes: FNEB6-bin-10.genome.CDS.8221

117. isoheptadecanoyl-Diacylglycerol kinase (rxn10253_c0), EC 2.7.1.107
   ATP + 1,2-Diisoheptadecanoyl-sn-glycerol ⇌ ADP + 1,2-diisoheptadecanoyl-sn-glycerol 3-phosphate  (cytosol_0)
   Genes: FNEB6-bin-10.genome.CDS.12351

118. isoheptadecanoyl-phosphatidate cytidylyltransferase (rxn10220_c0), EC 2.7.7.41
   CTP + 1,2-diisoheptadecanoyl-sn-glycerol 3-phosphate ⇌ PPi + H+ + CDP-1,2-diisoheptadecanoylglycerol  (cytosol_0)
   Genes: FNEB6-bin-10.genome.CDS.9249

119. isoheptadecanoyl-CDPdiacylglycerol-serine O-phosphatidyltransferase (rxn10226_c0), EC 2.7.8.8
   L-Serine + CDP-1,2-diisoheptadecanoylglycerol → CMP + 2 H+ + Diisoheptadecanoylphosphatidylserine  (cytosol_0)
   Genes: FNEB6-bin-10.genome.CDS.12364

120. isoheptadecanoyl-phosphatidylserine decarboxylase (rxn10232_c0), EC 4.1.1.65
   2 H+ + Diisoheptadecanoylphosphatidylserine ⇌ CO2 + Diisoheptadecanoylphosphatidylethanolamine  (cytosol_0)
   Genes: FNEB6-bin-10.genome.CDS.12363

121. isoheptadecanoyl-CDPdiacylglycerol:sn-glycerol-3-phosphate 3-phosphatidyltransferase (rxn10259_c0), EC 2.7.8.5
   Glycerol-3-phosphate + CDP-1,2-diisoheptadecanoylglycerol ⇌ CMP + Diisoheptadecanoylphosphatidylglycerophosphate  (cytosol_0)
   Genes: FNEB6-bin-10.genome.CDS.10195 or FNEB6-bin-10.genome.CDS.12935

122. isoheptadecanoyl-Phosphatidylglycerophosphate phosphohydrolase (rxn10265_c0), EC 3.1.3.27
   H2O + Diisoheptadecanoylphosphatidylglycerophosphate → Phosphate + H+ + Diisoheptadecanoylphosphatidylglycerol  (cytosol_0)
   Genes: FNEB6-bin-10.genome.CDS.10507

123. 3-methylbutanoyl-CoA:[acyl-carrier-protein] transferase (rxn05383_c0), EC 2.3.1.0
   Isovaleryl-CoA + ACP ⇌ CoA + H+ + isovaleryl-ACP  (cytosol_0)
   Genes: FNEB6-bin-10.genome.CDS.12887

124. 3-methylbutanoyl-ACP:malonyl-[acyl-carrier-protein] C-acyltransferase (decarboxylating) (rxn05384_c0), EC 2.3.1.0
   Malonyl-acyl-carrierprotein- + isovaleryl-ACP → CO2 + ACP + 5-methyl-3-oxo-hexanoyl-ACP  (cytosol_0)
   Genes: (FNEB6-bin-10.genome.CDS.13672) and (FNEB6-bin-10.genome.CDS.12391 or FNEB6-bin-10.genome.CDS.12890)

125. 5-methyl-3-oxo-hexanoyl-ACP:NADP+ oxidoreductase (rxn05385_c0), EC 1.1.1.0
   NADPH + H+ + 5-methyl-3-oxo-hexanoyl-ACP ⇌ NADP + 5-methyl-3-hydroxy-hexanoyl-ACP  (cytosol_0)
   Genes: FNEB6-bin-10.genome.CDS.13559 or FNEB6-bin-10.genome.CDS.8987 or FNEB6-bin-10.genome.CDS.11662 or FNEB6-bin-10.genome.CDS.14132 or FNEB6-bin-10.genome.CDS.8120 or FNEB6-bin-10.genome.CDS.9729 or FNEB6-bin-10.genome.CDS.12888 or FNEB6-bin-10.genome.CDS.14207 or FNEB6-bin-10.genome.CDS.7821 or FNEB6-bin-10.genome.CDS.9734 or FNEB6-bin-10.genome.CDS.12837 or FNEB6-bin-10.genome.CDS.10240 or FNEB6-bin-10.genome.CDS.12224 or FNEB6-bin-10.genome.CDS.8369 or FNEB6-bin-10.genome.CDS.9235 or FNEB6-bin-10.genome.CDS.13450 or FNEB6-bin-10.genome.CDS.9297 or FNEB6-bin-10.genome.CDS.12801